# Cardiolipin Biosynthesis CL(16:0/20:0/20:0/21:0) (SMP0206913)

Organism: Homo sapiens
Category: Metabolite Pathway / Metabolic

## Summary
Cardiolipin (CL) is an important component of the inner mitochondrial membrane where it constitutes about 20% of the total lipid composition. It is essential for the optimal function of numerous enzymes that are involved in mitochondrial energy metabolism (Wikipedia). Cardiolipin biosynthesis occurs mainly in the mitochondria, but there also exists an alternative synthesis route for CDP-diacylglycerol that takes place in the endoplasmic reticulum. This second route may supplement this pathway. All membrane-localized enzymes are coloured dark green in the image. First, dihydroxyacetone phosphate (or glycerone phosphate) from glycolysis is used by the cytosolic enzyme glycerol-3-phosphate dehydrogenase [NAD(+)] to synthesize sn-glycerol 3-phosphate. Second, the mitochondrial outer membrane enzyme glycerol-3-phosphate acyltransferase esterifies an acyl-group to the sn-1 position of sn-glycerol 3-phosphate to form 1-acyl-sn-glycerol 3-phosphate (lysophosphatidic acid or LPA). Third, the enzyme 1-acyl-sn-glycerol-3-phosphate acyltransferase converts LPA into phosphatidic acid (PA or 1,2-diacyl-sn-glycerol 3-phosphate) by esterifying an acyl-group to the sn-2 position of the glycerol backbone. PA is then transferred to the inner mitochondrial membrane to continue cardiolipin synthesis. Fourth, magnesium-dependent phosphatidate cytidylyltransferase catalyzes the conversion of PA into CDP-diacylglycerol. Fifth, CDP-diacylglycerol--glycerol-3-phosphate 3-phosphatidyltransferase synthesizes phosphatidylglycerophosphate (PGP). Sixth, phosphatidylglycerophosphatase and protein-tyrosine phosphatase dephosphorylates PGP to form phosphatidylglycerol (PG). Last, cardiolipin synthase catalyzes the synthesis of cardiolipin by transferring a phosphatidyl group from a second CDP-diacylglycerol to PG. It requires a divalent metal cation cofactor.

## References
PMID 16678169, PMID 21173190, PMID 22409430, PMID 16460752, PMID 24549054, PMID 7772607, PMID 14702039, PMID 17974005